iRC1080 (opencobra/m_model_collection): Reactions with no subsystem (part 1 of 4)
Organism: an organism or community that the file does not name
363 reactions and 326 genes.

- Ferricytochrome b5 <-> Ferrocytochrome b5 in the cytosol. ferrocytochrome b5 recycle, cytosol, encoded by CRv4_Au5.s16.g6247.t1 or CRv4_Au5.s16.g6246.t1 or CRv4_Au5.s13.g4561.t1 or CRv4_Au5.s13.g4791.t1 or CRv4_Au5.s16.g6245.t1.
- H2O + ATP -> Phosphate + H+ + ADP in the cytosol. Non-growth associated ATP maintenance, no gene assigned.
- ATP + tRNA(Asn) + L-Asparagine -> AMP + L-Asparaginyl-tRNA(Asn) + Diphosphate in the mitochondria. asparagine---tRNA ligase, encoded by CRv4_Au5.s3.g11020.t1.
- H2O + O2 + L-Aspartate -> Ammonium + Oxaloacetate + Hydrogen peroxide in the cytosol. L-aspartate oxidase, encoded by CRv4_Au5.s12.g3633.t1.
- 2-Oxoglutarate + L-Aspartate <-> L-Glutamate + Oxaloacetate in the cytosol. aspartate aminotransferase, encoded by CRv4_Au5.s2.g8757.t1 or CRv4_Au5.s2.g9246.t1.
- 0.00333054 Digalactosyldiacylglycerol (1-(9Z,12Z)-octadecadienoyl,2-hexadecanoyl, 18:2(9Z,12Z)/16:0) [chloroplast] + 0.000483215 Sulfoquinovosyldiacylglycerol (1-(11Z)-octadecenoyl,2-hexadecanoyl, 18:1(11Z)/16:0) [chloroplast] + 0.000100836 Antheraxanthin [thylakoid Lumen] + 0.000535244 Digalactosyldiacylglycerol (1-(9Z,12Z)-octadecadienoyl,2-(7Z,10Z)-hexadecadienoyl, 18:2(9Z,12Z)/16:2(7Z,10Z)) [chloroplast] + 0.000200493 Monogalactosyldiacylglycerol (1-(9Z,12Z)-octadecadienoyl,2-hexadecanoyl, 18:2(9Z,12Z)/16:0) [chloroplast] + 0.00040423 Monogalactosyldiacylglycerol (1-(9Z,12Z,15Z)-octadecatrienoyl,2-(7Z,10Z)-hexadecadienoyl, 18:3(9Z,12Z,15Z)/16:2(7Z,10Z)) [chloroplast] + 0.00128536 Triacylglycerol (16:0/18:1(11Z)/18:0) [cytosol] + 0.0012591 Triacylglycerol (18:1(11Z)/18:1(9Z)/18:4(5Z,9Z,12Z,15Z)) [cytosol] + 0.00128838 Triacylglycerol (18:1(9Z)/18:1(9Z)/16:0) [cytosol] + 7.43346e-05 diacylglyceryl-N,N,N-trimethylhomoserine (18:1(9Z)/18:1(9Z)) [cytosol] + 0.00387501 dCTP [cytosol] + 0.000449362 Phosphatidylglycerol (1-(9Z)-octadecenoyl,2-(3E)-hexadecenoyl, 18:1(9Z)/16:1(3E)) [chloroplast] + 0.000336279 diacylglyceryl-N,N,N-trimethylhomoserine (18:3(9Z,12Z,15Z)/18:1(11Z)) [cytosol] + 0.524141 L-Arabinose [cytosol] + 0.0252635 Butyrate (n-C4:0) [cytosol] + 0.000404224 Monogalactosyldiacylglycerol (1-(9Z,12Z)-octadecadienoyl,2-(7Z,10Z,13Z)-hexadecatrienoyl, 18:2(9Z,12Z)/16:3(7Z,10Z,13Z)) [chloroplast] + 0.00244536 Sulfoquinovosyldiacylglycerol (dihexadecanoyl, n-C16:0) [chloroplast] + 7.6956e-05 diacylglyceryl-N,N,N-trimethylhomoserine (16:0/18:1(9Z)) [cytosol] + 0.00234571 phosphatidylethanolamine (18:0/18:3(5Z,9Z,12Z)) [cytosol] + 0.104206 GTP [cytosol] + 0.00132863 Triacylglycerol (16:0/18:1(11Z)/16:0) [cytosol] + 0.00030041 Digalactosyldiacylglycerol (1-(9Z,12Z)-octadecadienoyl,2-(7Z)-hexadecenoyl, 18:2(9Z,12Z)/16:1(7Z)) [chloroplast] + 0.00387501 dGTP [cytosol] + 29.89 H2O [cytosol] + 7.6956e-05 diacylglyceryl-N,N,N-trimethylhomoserine (16:0/18:1(11Z)) [cytosol] + 0.0370622 Acetate [cytosol] + 0.000299752 Digalactosyldiacylglycerol (1-(9Z)-octadecenoyl,2-(9Z)-hexadecenoyl, 18:1(9Z)/16:1(9Z)) [chloroplast] + 7.45306e-05 diacylglyceryl-N,N,N-trimethylhomoserine (18:2(9Z,12Z)/18:1(9Z)) [cytosol] + 0.00125051 Triacylglycerol (18:1(11Z)/18:1(11Z)/18:1(11Z)) [cytosol] + 0.00242254 L-Cysteine [cytosol] + 0.00020103 Monogalactosyldiacylglycerol (1-(9Z,12Z,15Z)-octadecatrienoyl,2-hexadecanoyl, 18:3(9Z,12Z,15Z)/16:0) [chloroplast] + 0.00128536 Triacylglycerol (16:0/18:1(9Z)/18:0) [cytosol] + 0.067831 L-Aspartate [cytosol] + 0.000352927 Violaxanthin [thylakoid Lumen] + 1.03784e-06 Rhodopsin [eyespot] + 0.000201233 diacylglyceryl-N,N,N-trimethylhomoserine (18:1(11Z)/18:2(9Z,12Z)) [cytosol] + 0.00125621 Triacylglycerol (18:0/18:1(9Z)/18:4(5Z,9Z,12Z,15Z)) [cytosol] + 0.00128838 Triacylglycerol (16:0/18:1(9Z)/18:1(11Z)) [cytosol] + 0.000299752 Digalactosyldiacylglycerol (1-(9Z)-octadecenoyl,2-(7Z)-hexadecenoyl, 18:1(9Z)/16:1(7Z)) [chloroplast] + 0.00124766 Triacylglycerol (18:1(11Z)/18:1(11Z)/18:0) [cytosol] + 0.000536431 Digalactosyldiacylglycerol (1-(9Z,12Z,15Z)-octadecatrienoyl,2-(7Z,10Z)-hexadecadienoyl, 18:3(9Z,12Z,15Z)/16:2(7Z,10Z)) [chloroplast] + 0.000269737 diacylglyceryl-N,N,N-trimethylhomoserine (18:1(9Z)/18:4(5Z,9Z,12Z,15Z)) [cytosol] + 0.00118279 2'-O-all-cis-5,9,12-octadecatrienoyl-sulfoquinovosyldiacylglycerol (2'-18:3(5,9,12)/18:1(9Z)/16:0) [cytosol] + 0.000268213 Digalactosyldiacylglycerol (1-(9Z,12Z)-octadecadienoyl,2-(4Z,7Z,10Z)-hexadecatrienoyl, 18:2(9Z,12Z)/16:3(4Z,7Z,10Z)) [chloroplast] + 0.00118721 2'-O-all-cis-5,9,12,15-octadecatetraenoyl-sulfoquinovosyldiacylglycerol (2'-18:4(5,9,12,15)/18:2(9Z,12Z)/16:0) [cytosol] + 0.00324254 Monogalactosyldiacylglycerol (1-(9Z,12Z,15Z)-octadecatrienoyl,2-(7Z,10Z,13Z)-hexadecatrienoyl, 18:3(9Z,12Z,15Z)/16:3(7Z,10Z,13Z)) [chloroplast] + 0.00124766 Triacylglycerol (18:0/18:1(9Z)/18:1(9Z)) [cytosol] + 0.00128838 Triacylglycerol (16:0/18:1(11Z)/18:1(11Z)) [cytosol] + 0.0593522 L-Valine [cytosol] + 0.00161842 diacylglyceryl-N,N,N-trimethylhomoserine (18:2(9Z,12Z)/18:3(5Z,9Z,12Z)) [cytosol] + 0.000739223 Digalactosyldiacylglycerol (1-(9Z,12Z,15Z)-octadecatrienoyl,2-(7Z,10Z,13Z)-hexadecatrienoyl, 18:3(9Z,12Z,15Z)/16:3(7Z,10Z,13Z)) [chloroplast] + 0.000653357 phosphatidylethanolamine (18:0/18:4(5Z,9Z,12Z,15Z)) [cytosol] + 0.018169 L-Lysine [cytosol] + 0.00128536 Triacylglycerol (18:0/18:1(9Z)/16:0) [cytosol] + 7.5126e-05 diacylglyceryl-N,N,N-trimethylhomoserine (18:2(9Z,12Z)/18:4(5Z,9Z,12Z,15Z)) [cytosol] + 0.273747 L-Alanine [cytosol] + 0.001185 2'-O-all-cis-5,9,12,15-octadecatetraenoyl-sulfoquinovosyldiacylglycerol (2'-18:4(5,9,12,15)/18:1(9Z)/16:0) [cytosol] + 0.00242254 L-Methionine [cytosol] + 0.000302509 Zeaxanthin [thylakoid Lumen] + 0.000127175 phosphatidylethanolamine (18:1(11Z)/18:4(5Z,9Z,12Z,15Z)) [cytosol] + 0.00123218 Phosphatidylglycerol (1-(9Z,12Z,15Z)-octadecatrienoyl,2-(3E)-hexadecenoyl, 18:3(9Z,12Z,15Z)/16:1(3E)) [chloroplast] + 0.00125051 Triacylglycerol (18:1(11Z)/18:1(9Z)/18:1(9Z)) [cytosol] + 0.00125051 Triacylglycerol (18:1(9Z)/18:1(9Z)/18:1(11Z)) [cytosol] + 0.00125622 Triacylglycerol (18:1(9Z)/18:1(11Z)/18:3(5Z,9Z,12Z)) [cytosol] + 0.00129445 Triacylglycerol (16:0/18:1(9Z)/18:3(5Z,9Z,12Z)) [cytosol] + 0.00128838 Triacylglycerol (18:1(9Z)/18:1(11Z)/16:0) [cytosol] + 0.0012975 Triacylglycerol (16:0/18:1(9Z)/18:4(5Z,9Z,12Z,15Z)) [cytosol] + 0.000737304 Phosphatidylglycerol (1-(9Z,12Z,15Z)-octadecatrienoyl,2-hexadecanoyl, 18:3(9Z,12Z,15Z)/16:0) [chloroplast] + 0.000403535 diacylglyceryl-N,N,N-trimethylhomoserine (18:1(11Z)/18:3(5Z,9Z,12Z)) [cytosol] + 0.00240328 Digalactosyldiacylglycerol (1-(9Z,12Z,15Z)-octadecatrienoyl,2-hexadecanoyl, 18:3(9Z,12Z,15Z)/16:0) [chloroplast] + 0.000449362 Phosphatidylglycerol (1-(11Z)-octadecenoyl,2-(3E)-hexadecenoyl, 18:1(11Z)/16:1(3E)) [chloroplast] + 0.0100836 Chlorophyll a [thylakoid Lumen] + 0.00124483 Triacylglycerol (18:0/18:1(9Z)/18:0) [cytosol] + 0.00389987 diacylglyceryl-N,N,N-trimethylhomoserine (16:0/18:3(5Z,9Z,12Z)) [cytosol] + 0.001185 2'-O-all-cis-5,9,12-octadecatrienoyl-sulfoquinovosyldiacylglycerol (2'-18:3(5,9,12)/18:2(9Z,12Z)/16:0) [cytosol] + 0.000258387 1-Phosphatidyl-D-myo-inositol (1-(9Z)-octadecenoyl,2-hexadecanoyl, 18:1(9Z)/16:0) [cytosol] + 0.00141171 beta-Carotene [thylakoid Lumen] + 0.000739223 Digalactosyldiacylglycerol (1-(9Z,12Z,15Z)-octadecatrienoyl,2-(4Z,7Z,10Z)-hexadecatrienoyl, 18:3(9Z,12Z,15Z)/16:3(4Z,7Z,10Z)) [chloroplast] + 7.45306e-05 diacylglyceryl-N,N,N-trimethylhomoserine (18:2(9Z,12Z)/18:1(11Z)) [cytosol] + 0.0012591 Triacylglycerol (18:1(9Z)/18:1(11Z)/18:4(5Z,9Z,12Z,15Z)) [cytosol] + 0.150197 L-Arginine [cytosol] + 0.00121127 L-Tryptophan [cytosol] + 0.00020103 Monogalactosyldiacylglycerol (1-(9Z,12Z)-octadecadienoyl,2-(7Z)-hexadecenoyl, 18:2(9Z,12Z)/16:1(7Z)) [chloroplast] + 0.00125051 Triacylglycerol (18:1(11Z)/18:1(9Z)/18:1(11Z)) [cytosol] + 0.00217969 dTTP [cytosol] + 0.00020103 Monogalactosyldiacylglycerol (1-(9Z,12Z)-octadecadienoyl,2-(9Z)-hexadecenoyl, 18:2(9Z,12Z)/16:1(9Z)) [chloroplast] + 0.0120835 Glycerol [cytosol] + 0.00124766 Triacylglycerol (18:0/18:1(9Z)/18:1(11Z)) [cytosol] + 0.328363 D-Mannose [cytosol] + 7.43346e-05 diacylglyceryl-N,N,N-trimethylhomoserine (18:1(9Z)/18:1(11Z)) [cytosol] + 0.0012591 Triacylglycerol (18:1(9Z)/18:1(9Z)/18:4(5Z,9Z,12Z,15Z)) [cytosol] + 0.000201233 diacylglyceryl-N,N,N-trimethylhomoserine (18:1(9Z)/18:2(9Z,12Z)) [cytosol] + 3.85379e-06 phosphatidylethanolamine (18:1(9Z)/18:4(5Z,9Z,12Z,15Z)) [cytosol] + 0.00030041 Digalactosyldiacylglycerol (1-(9Z,12Z)-octadecadienoyl,2-(9Z)-hexadecenoyl, 18:2(9Z,12Z)/16:1(9Z)) [chloroplast] + 0.000776961 Sulfoquinovosyldiacylglycerol (1-(9Z,12Z,15Z)-octadecatrienoyl,2-hexadecanoyl, 18:3(9Z,12Z,15Z)/16:0) [chloroplast] + 29.9486 ATP [cytosol] + 0.000200717 Digalactosyldiacylglycerol (1-(9Z)-octadecenoyl,2-(4Z,7Z,10Z)-hexadecatrienoyl, 18:1(9Z)/16:3(4Z,7Z,10Z)) [chloroplast] + 9.41615e-05 phosphatidylethanolamine (18:1(9Z)/18:3(5Z,9Z,12Z)) [cytosol] + 0.00124766 Triacylglycerol (18:1(11Z)/18:1(9Z)/18:0) [cytosol] + 0.0339155 L-Phenylalanine [cytosol] + 0.0823663 L-Threonine [cytosol] + 0.696996 D-Galactose [cytosol] + 0.00108183 diacylglyceryl-N,N,N-trimethylhomoserine (18:3(9Z,12Z,15Z)/18:3(5Z,9Z,12Z)) [cytosol] + 0.00125051 Triacylglycerol (18:1(9Z)/18:1(11Z)/18:1(9Z)) [cytosol] + 0.00125622 Triacylglycerol (18:1(9Z)/18:1(9Z)/18:3(5Z,9Z,12Z)) [cytosol] + 7.43346e-05 diacylglyceryl-N,N,N-trimethylhomoserine (18:1(11Z)/18:1(9Z)) [cytosol] + 0.000403535 diacylglyceryl-N,N,N-trimethylhomoserine (18:1(9Z)/18:3(5Z,9Z,12Z)) [cytosol] + 0.00129445 Triacylglycerol (16:0/18:1(11Z)/18:3(5Z,9Z,12Z)) [cytosol] + 0.000403142 Monogalactosyldiacylglycerol (1-(9Z,12Z)-octadecadienoyl,2-(7Z,10Z)-hexadecadienoyl, 18:2(9Z,12Z)/16:2(7Z,10Z)) [chloroplast] + 0.000483215 Sulfoquinovosyldiacylglycerol (1-(9Z)-octadecenoyl,2-hexadecanoyl, 18:1(9Z)/16:0) [chloroplast] + 0.00121127 L-Histidine [cytosol] + 0.0012591 Triacylglycerol (18:1(11Z)/18:1(11Z)/18:4(5Z,9Z,12Z,15Z)) [cytosol] + 0.0165469 Chlorophyll b [thylakoid Lumen] + 7.43346e-05 diacylglyceryl-N,N,N-trimethylhomoserine (18:1(11Z)/18:1(11Z)) [cytosol] + 0.00125051 Triacylglycerol (18:1(9Z)/18:1(9Z)/18:1(9Z)) [cytosol] + 0.0205916 L-Serine [cytosol] + 0.000200717 Digalactosyldiacylglycerol (1-(9Z)-octadecenoyl,2-(7Z,10Z,13Z)-hexadecatrienoyl, 18:1(9Z)/16:3(7Z,10Z,13Z)) [chloroplast] + 0.00324254 Monogalactosyldiacylglycerol (1-(9Z,12Z,15Z)-octadecatrienoyl,2-(4Z,7Z,10Z)-hexadecatrienoyl, 18:3(9Z,12Z,15Z)/16:3(4Z,7Z,10Z)) [chloroplast] + 0.00640793 starch n=300 repeat units (80 repeat units amylose, 220 repeat units amylopectin, corresponds to maize starch) [chloroplast] + 0.00324254 Monogalactosyldiacylglycerol (1-(9Z,12Z)-octadecadienoyl,2-(4Z,7Z,10Z,13Z)-hexadecatetraenoyl, 18:2(9Z,12Z)/16:4(4Z,7Z,10Z,13Z)) [chloroplast] + 0.00128838 Triacylglycerol (18:1(11Z)/18:1(11Z)/16:0) [cytosol] + 0.00126045 Lutein [thylakoid Lumen] + 0.00209495 diacylglyceryl-N,N,N-trimethylhomoserine (16:0/18:4(5Z,9Z,12Z,15Z)) [cytosol] + 0.000336279 diacylglyceryl-N,N,N-trimethylhomoserine (18:3(9Z,12Z,15Z)/18:1(9Z)) [cytosol] + 0.000268213 Digalactosyldiacylglycerol (1-(9Z,12Z)-octadecadienoyl,2-(7Z,10Z,13Z)-hexadecatrienoyl, 18:2(9Z,12Z)/16:3(7Z,10Z,13Z)) [chloroplast] + 0.081155 L-Glutamate [cytosol] + 0.00118722 2'-O-all-cis-5,9,12-octadecatrienoyl-sulfoquinovosyldiacylglycerol (2'-18:3(5,9,12)/18:3(9Z,12Z,15Z)/16:0) [cytosol] + 0.000504182 alpha-Carotene [chloroplast] + 0.000611114 Phosphatidylglycerol (1-(11Z)-octadecenoyl,2-hexadecanoyl, 18:1(11Z)/16:0) [chloroplast] + 0.0472395 L-Proline [cytosol] + 0.00128838 Triacylglycerol (16:0/18:1(9Z)/18:1(9Z)) [cytosol] + 0.000655436 Loroxanthin [thylakoid Lumen] + 0.0586156 UTP [cytosol] + 0.00125622 Triacylglycerol (18:1(11Z)/18:1(9Z)/18:3(5Z,9Z,12Z)) [cytosol] + 0.067831 L-Asparagine [cytosol] + 0.000196544 phosphatidylethanolamine (18:2(9Z,12Z)/18:3(5Z,9Z,12Z)) [cytosol] + 0.030046 Propionate (n-C3:0) [cytosol] + 0.104206 CTP [cytosol] + 0.00125051 Triacylglycerol (18:1(11Z)/18:1(11Z)/18:1(9Z)) [cytosol] + 0.00124766 Triacylglycerol (18:1(9Z)/18:1(9Z)/18:0) [cytosol] + 0.00125335 Triacylglycerol (18:0/18:1(9Z)/18:3(5Z,9Z,12Z)) [cytosol] + 0.000406767 diacylglyceryl-N,N,N-trimethylhomoserine (18:3(9Z,12Z,15Z)/18:4(5Z,9Z,12Z,15Z)) [cytosol] + 0.00125051 Triacylglycerol (18:1(9Z)/18:1(11Z)/18:1(11Z)) [cytosol] + 0.000269737 diacylglyceryl-N,N,N-trimethylhomoserine (18:1(11Z)/18:4(5Z,9Z,12Z,15Z)) [cytosol] + 0.00040353 diacylglyceryl-N,N,N-trimethylhomoserine (18:2(9Z,12Z)/18:2(9Z,12Z)) [cytosol] + 0.0017281 Digalactosyldiacylglycerol (1-(9Z)-octadecenoyl,2-hexadecanoyl, 18:1(9Z)/16:0) [chloroplast] + 0.0012975 Triacylglycerol (16:0/18:1(11Z)/18:4(5Z,9Z,12Z,15Z)) [cytosol] + 0.000400552 Digalactosyldiacylglycerol (1-(9Z)-octadecenoyl,2-(7Z,10Z)-hexadecadienoyl, 18:1(9Z)/16:2(7Z,10Z)) [chloroplast] + 0.0284491 Monogalactosyldiacylglycerol (1-(9Z,12Z,15Z)-octadecatrienoyl,2-(4Z,7Z,10Z,13Z)-hexadecatetraenoyl, 18:3(9Z,12Z,15Z)/16:4(4Z,7Z,10Z,13Z)) [chloroplast] + 0.000269407 Digalactosyldiacylglycerol (1-(9Z,12Z,15Z)-octadecatrienoyl,2-(4Z,7Z,10Z,13Z)-hexadecatetraenoyl, 18:3(9Z,12Z,15Z)/16:4(4Z,7Z,10Z,13Z)) [chloroplast] + 0.081155 L-Glutamine [cytosol] + 0.00191944 1-Phosphatidyl-D-myo-inositol (1-(11Z)-octadecenoyl,2-hexadecanoyl, 18:1(11Z)/16:0) [cytosol] + 0.0823663 L-Leucine [cytosol] + 0.00132863 Triacylglycerol (16:0/18:1(9Z)/16:0) [cytosol] + 0.00125622 Triacylglycerol (18:1(11Z)/18:1(11Z)/18:3(5Z,9Z,12Z)) [cytosol] + 0.00073531 Phosphatidylglycerol (1-(9Z,12Z)-octadecadienoyl,2-hexadecanoyl, 18:2(9Z,12Z)/16:0) [chloroplast] + 0.00128838 Triacylglycerol (18:1(11Z)/18:1(9Z)/16:0) [cytosol] + 0.00118279 2'-O-all-cis-5,9,12-octadecatrienoyl-sulfoquinovosyldiacylglycerol (2'-18:3(5,9,12)/18:1(11Z)/16:0) [cytosol] + 0.001185 2'-O-all-cis-5,9,12,15-octadecatetraenoyl-sulfoquinovosyldiacylglycerol (2'-18:4(5,9,12,15)/18:1(11Z)/16:0) [cytosol] + 0.00335883 Phosphatidylglycerol (1-(9Z,12Z)-octadecadienoyl,2-(3E)-hexadecenoyl, 18:2(9Z,12Z)/16:1(3E)) [chloroplast] + 0.00124766 Triacylglycerol (18:1(9Z)/18:1(11Z)/18:0) [cytosol] + 0.000404224 Monogalactosyldiacylglycerol (1-(9Z,12Z)-octadecadienoyl,2-(4Z,7Z,10Z)-hexadecatrienoyl, 18:2(9Z,12Z)/16:3(4Z,7Z,10Z)) [chloroplast] + 0.000611114 Phosphatidylglycerol (1-(9Z)-octadecenoyl,2-hexadecanoyl, 18:1(9Z)/16:0) [chloroplast] + 0.00118944 2'-O-all-cis-5,9,12,15-octadecatetraenoyl-sulfoquinovosyldiacylglycerol (2'-18:4(5,9,12,15)/18:3(9Z,12Z,15Z)/16:0) [cytosol] + 0.00121127 L-Tyrosine [cytosol] + 0.0005546 Neoxanthin [thylakoid Lumen] + 0.000726603 Sulfoquinovosyldiacylglycerol (1-(9Z,12Z)-octadecadienoyl,2-hexadecanoyl, 18:2(9Z,12Z)/16:0) [chloroplast] + 0.0327043 L-Isoleucine [cytosol] + 0.102958 Glycine [cytosol] + 0.00128838 Triacylglycerol (16:0/18:1(11Z)/18:1(9Z)) [cytosol] + 0.00111119 diacylglyceryl-N,N,N-trimethylhomoserine (16:0/18:2(9Z,12Z)) [cytosol] + 0.00310733 phosphatidylethanolamine (18:1(11Z)/18:3(5Z,9Z,12Z)) [cytosol] + 0.00217969 dATP [cytosol] -> 29.89 Phosphate [cytosol] + 29.89 H+ [cytosol] + 29.89 ADP [cytosol]. Biomass (autotrophic), no gene assigned.
- 0.00333054 Digalactosyldiacylglycerol (1-(9Z,12Z)-octadecadienoyl,2-hexadecanoyl, 18:2(9Z,12Z)/16:0) [chloroplast] + 0.000483215 Sulfoquinovosyldiacylglycerol (1-(11Z)-octadecenoyl,2-hexadecanoyl, 18:1(11Z)/16:0) [chloroplast] + 7.90842e-07 Antheraxanthin [thylakoid Lumen] + 0.000535244 Digalactosyldiacylglycerol (1-(9Z,12Z)-octadecadienoyl,2-(7Z,10Z)-hexadecadienoyl, 18:2(9Z,12Z)/16:2(7Z,10Z)) [chloroplast] + 0.000200493 Monogalactosyldiacylglycerol (1-(9Z,12Z)-octadecadienoyl,2-hexadecanoyl, 18:2(9Z,12Z)/16:0) [chloroplast] + 0.00040423 Monogalactosyldiacylglycerol (1-(9Z,12Z,15Z)-octadecatrienoyl,2-(7Z,10Z)-hexadecadienoyl, 18:3(9Z,12Z,15Z)/16:2(7Z,10Z)) [chloroplast] + 0.00128536 Triacylglycerol (16:0/18:1(11Z)/18:0) [cytosol] + 0.0012591 Triacylglycerol (18:1(11Z)/18:1(9Z)/18:4(5Z,9Z,12Z,15Z)) [cytosol] + 0.00128838 Triacylglycerol (18:1(9Z)/18:1(9Z)/16:0) [cytosol] + 7.43346e-05 diacylglyceryl-N,N,N-trimethylhomoserine (18:1(9Z)/18:1(9Z)) [cytosol] + 0.00387501 dCTP [cytosol] + 0.000449362 Phosphatidylglycerol (1-(9Z)-octadecenoyl,2-(3E)-hexadecenoyl, 18:1(9Z)/16:1(3E)) [chloroplast] + 0.000336279 diacylglyceryl-N,N,N-trimethylhomoserine (18:3(9Z,12Z,15Z)/18:1(11Z)) [cytosol] + 0.524141 L-Arabinose [cytosol] + 0.0252635 Butyrate (n-C4:0) [cytosol] + 0.000404224 Monogalactosyldiacylglycerol (1-(9Z,12Z)-octadecadienoyl,2-(7Z,10Z,13Z)-hexadecatrienoyl, 18:2(9Z,12Z)/16:3(7Z,10Z,13Z)) [chloroplast] + 0.00244536 Sulfoquinovosyldiacylglycerol (dihexadecanoyl, n-C16:0) [chloroplast] + 7.6956e-05 diacylglyceryl-N,N,N-trimethylhomoserine (16:0/18:1(9Z)) [cytosol] + 0.00234571 phosphatidylethanolamine (18:0/18:3(5Z,9Z,12Z)) [cytosol] + 0.104206 GTP [cytosol] + 0.00132863 Triacylglycerol (16:0/18:1(11Z)/16:0) [cytosol] + 0.00030041 Digalactosyldiacylglycerol (1-(9Z,12Z)-octadecadienoyl,2-(7Z)-hexadecenoyl, 18:2(9Z,12Z)/16:1(7Z)) [chloroplast] + 0.00387501 dGTP [cytosol] + 29.89 H2O [cytosol] + 7.6956e-05 diacylglyceryl-N,N,N-trimethylhomoserine (16:0/18:1(11Z)) [cytosol] + 0.0370622 Acetate [cytosol] + 0.000299752 Digalactosyldiacylglycerol (1-(9Z)-octadecenoyl,2-(9Z)-hexadecenoyl, 18:1(9Z)/16:1(9Z)) [chloroplast] + 7.45306e-05 diacylglyceryl-N,N,N-trimethylhomoserine (18:2(9Z,12Z)/18:1(9Z)) [cytosol] + 0.00125051 Triacylglycerol (18:1(11Z)/18:1(11Z)/18:1(11Z)) [cytosol] + 0.0122427 L-Cysteine [cytosol] + 0.00020103 Monogalactosyldiacylglycerol (1-(9Z,12Z,15Z)-octadecatrienoyl,2-hexadecanoyl, 18:3(9Z,12Z,15Z)/16:0) [chloroplast] + 0.00128536 Triacylglycerol (16:0/18:1(9Z)/18:0) [cytosol] + 0.0695384 L-Aspartate [cytosol] + 2.76795e-06 Violaxanthin [thylakoid Lumen] + 1.03784e-06 Rhodopsin [eyespot] + 0.000201233 diacylglyceryl-N,N,N-trimethylhomoserine (18:1(11Z)/18:2(9Z,12Z)) [cytosol] + 0.00125621 Triacylglycerol (18:0/18:1(9Z)/18:4(5Z,9Z,12Z,15Z)) [cytosol] + 0.00128838 Triacylglycerol (16:0/18:1(9Z)/18:1(11Z)) [cytosol] + 0.000299752 Digalactosyldiacylglycerol (1-(9Z)-octadecenoyl,2-(7Z)-hexadecenoyl, 18:1(9Z)/16:1(7Z)) [chloroplast] + 0.00124766 Triacylglycerol (18:1(11Z)/18:1(11Z)/18:0) [cytosol] + 0.000536431 Digalactosyldiacylglycerol (1-(9Z,12Z,15Z)-octadecatrienoyl,2-(7Z,10Z)-hexadecadienoyl, 18:3(9Z,12Z,15Z)/16:2(7Z,10Z)) [chloroplast] + 0.000269737 diacylglyceryl-N,N,N-trimethylhomoserine (18:1(9Z)/18:4(5Z,9Z,12Z,15Z)) [cytosol] + 0.00118279 2'-O-all-cis-5,9,12-octadecatrienoyl-sulfoquinovosyldiacylglycerol (2'-18:3(5,9,12)/18:1(9Z)/16:0) [cytosol] + 0.000268213 Digalactosyldiacylglycerol (1-(9Z,12Z)-octadecadienoyl,2-(4Z,7Z,10Z)-hexadecatrienoyl, 18:2(9Z,12Z)/16:3(4Z,7Z,10Z)) [chloroplast] + 0.00118721 2'-O-all-cis-5,9,12,15-octadecatetraenoyl-sulfoquinovosyldiacylglycerol (2'-18:4(5,9,12,15)/18:2(9Z,12Z)/16:0) [cytosol] + 0.00324254 Monogalactosyldiacylglycerol (1-(9Z,12Z,15Z)-octadecatrienoyl,2-(7Z,10Z,13Z)-hexadecatrienoyl, 18:3(9Z,12Z,15Z)/16:3(7Z,10Z,13Z)) [chloroplast] + 0.00124766 Triacylglycerol (18:0/18:1(9Z)/18:1(9Z)) [cytosol] + 0.00128838 Triacylglycerol (16:0/18:1(11Z)/18:1(11Z)) [cytosol] + 0.064274 L-Valine [cytosol] + 0.00161842 diacylglyceryl-N,N,N-trimethylhomoserine (18:2(9Z,12Z)/18:3(5Z,9Z,12Z)) [cytosol] + 0.000739223 Digalactosyldiacylglycerol (1-(9Z,12Z,15Z)-octadecatrienoyl,2-(7Z,10Z,13Z)-hexadecatrienoyl, 18:3(9Z,12Z,15Z)/16:3(7Z,10Z,13Z)) [chloroplast] + 0.000653357 phosphatidylethanolamine (18:0/18:4(5Z,9Z,12Z,15Z)) [cytosol] + 0.0306067 L-Lysine [cytosol] + 0.00128536 Triacylglycerol (18:0/18:1(9Z)/16:0) [cytosol] + 7.5126e-05 diacylglyceryl-N,N,N-trimethylhomoserine (18:2(9Z,12Z)/18:4(5Z,9Z,12Z,15Z)) [cytosol] + 0.279255 L-Alanine [cytosol] + 0.001185 2'-O-all-cis-5,9,12,15-octadecatetraenoyl-sulfoquinovosyldiacylglycerol (2'-18:4(5,9,12,15)/18:1(9Z)/16:0) [cytosol] + 0.0127324 L-Methionine [cytosol] + 2.37253e-06 Zeaxanthin [thylakoid Lumen] + 0.000127175 phosphatidylethanolamine (18:1(11Z)/18:4(5Z,9Z,12Z,15Z)) [cytosol] + 0.00123218 Phosphatidylglycerol (1-(9Z,12Z,15Z)-octadecatrienoyl,2-(3E)-hexadecenoyl, 18:3(9Z,12Z,15Z)/16:1(3E)) [chloroplast] + 0.00125051 Triacylglycerol (18:1(11Z)/18:1(9Z)/18:1(9Z)) [cytosol] + 0.00125051 Triacylglycerol (18:1(9Z)/18:1(9Z)/18:1(11Z)) [cytosol] + 0.00125622 Triacylglycerol (18:1(9Z)/18:1(11Z)/18:3(5Z,9Z,12Z)) [cytosol] + 0.00129445 Triacylglycerol (16:0/18:1(9Z)/18:3(5Z,9Z,12Z)) [cytosol] + 0.00128838 Triacylglycerol (18:1(9Z)/18:1(11Z)/16:0) [cytosol] + 0.0012975 Triacylglycerol (16:0/18:1(9Z)/18:4(5Z,9Z,12Z,15Z)) [cytosol] + 0.000737304 Phosphatidylglycerol (1-(9Z,12Z,15Z)-octadecatrienoyl,2-hexadecanoyl, 18:3(9Z,12Z,15Z)/16:0) [chloroplast] + 0.000403535 diacylglyceryl-N,N,N-trimethylhomoserine (18:1(11Z)/18:3(5Z,9Z,12Z)) [cytosol] + 0.00240328 Digalactosyldiacylglycerol (1-(9Z,12Z,15Z)-octadecatrienoyl,2-hexadecanoyl, 18:3(9Z,12Z,15Z)/16:0) [chloroplast] + 0.000449362 Phosphatidylglycerol (1-(11Z)-octadecenoyl,2-(3E)-hexadecenoyl, 18:1(11Z)/16:1(3E)) [chloroplast] + 0.00784283 Chlorophyll a [thylakoid Lumen] + 0.00124483 Triacylglycerol (18:0/18:1(9Z)/18:0) [cytosol] + 0.00389987 diacylglyceryl-N,N,N-trimethylhomoserine (16:0/18:3(5Z,9Z,12Z)) [cytosol] + 0.001185 2'-O-all-cis-5,9,12-octadecatrienoyl-sulfoquinovosyldiacylglycerol (2'-18:3(5,9,12)/18:2(9Z,12Z)/16:0) [cytosol] + 0.000258387 1-Phosphatidyl-D-myo-inositol (1-(9Z)-octadecenoyl,2-hexadecanoyl, 18:1(9Z)/16:0) [cytosol] + 1.10718e-05 beta-Carotene [thylakoid Lumen] + 0.000739223 Digalactosyldiacylglycerol (1-(9Z,12Z,15Z)-octadecatrienoyl,2-(4Z,7Z,10Z)-hexadecatrienoyl, 18:3(9Z,12Z,15Z)/16:3(4Z,7Z,10Z)) [chloroplast] + 7.45306e-05 diacylglyceryl-N,N,N-trimethylhomoserine (18:2(9Z,12Z)/18:1(11Z)) [cytosol] + 0.0012591 Triacylglycerol (18:1(9Z)/18:1(11Z)/18:4(5Z,9Z,12Z,15Z)) [cytosol] + 0.0936564 L-Arginine [cytosol] + 0.00159155 L-Tryptophan [cytosol] + 0.00020103 Monogalactosyldiacylglycerol (1-(9Z,12Z)-octadecadienoyl,2-(7Z)-hexadecenoyl, 18:2(9Z,12Z)/16:1(7Z)) [chloroplast] + 0.00125051 Triacylglycerol (18:1(11Z)/18:1(9Z)/18:1(11Z)) [cytosol] + 0.00217969 dTTP [cytosol] + 0.00020103 Monogalactosyldiacylglycerol (1-(9Z,12Z)-octadecadienoyl,2-(9Z)-hexadecenoyl, 18:2(9Z,12Z)/16:1(9Z)) [chloroplast] + 0.0120835 Glycerol [cytosol] + 0.00124766 Triacylglycerol (18:0/18:1(9Z)/18:1(11Z)) [cytosol] + 0.328363 D-Mannose [cytosol] + 7.43346e-05 diacylglyceryl-N,N,N-trimethylhomoserine (18:1(9Z)/18:1(11Z)) [cytosol] + 0.0012591 Triacylglycerol (18:1(9Z)/18:1(9Z)/18:4(5Z,9Z,12Z,15Z)) [cytosol] + 0.000201233 diacylglyceryl-N,N,N-trimethylhomoserine (18:1(9Z)/18:2(9Z,12Z)) [cytosol] + 3.85379e-06 phosphatidylethanolamine (18:1(9Z)/18:4(5Z,9Z,12Z,15Z)) [cytosol] + 0.00030041 Digalactosyldiacylglycerol (1-(9Z,12Z)-octadecadienoyl,2-(9Z)-hexadecenoyl, 18:2(9Z,12Z)/16:1(9Z)) [chloroplast] + 0.000776961 Sulfoquinovosyldiacylglycerol (1-(9Z,12Z,15Z)-octadecatrienoyl,2-hexadecanoyl, 18:3(9Z,12Z,15Z)/16:0) [chloroplast] + 29.9486 ATP [cytosol] + 0.000200717 Digalactosyldiacylglycerol (1-(9Z)-octadecenoyl,2-(4Z,7Z,10Z)-hexadecatrienoyl, 18:1(9Z)/16:3(4Z,7Z,10Z)) [chloroplast] + 9.41615e-05 phosphatidylethanolamine (18:1(9Z)/18:3(5Z,9Z,12Z)) [cytosol] + 0.00124766 Triacylglycerol (18:1(11Z)/18:1(9Z)/18:0) [cytosol] + 0.0400335 L-Phenylalanine [cytosol] + 0.0345243 L-Threonine [cytosol] + 0.696996 D-Galactose [cytosol] + 0.00108183 diacylglyceryl-N,N,N-trimethylhomoserine (18:3(9Z,12Z,15Z)/18:3(5Z,9Z,12Z)) [cytosol] + 0.00125051 Triacylglycerol (18:1(9Z)/18:1(11Z)/18:1(9Z)) [cytosol] + 0.00125622 Triacylglycerol (18:1(9Z)/18:1(9Z)/18:3(5Z,9Z,12Z)) [cytosol] + 7.43346e-05 diacylglyceryl-N,N,N-trimethylhomoserine (18:1(11Z)/18:1(9Z)) [cytosol] + 0.000403535 diacylglyceryl-N,N,N-trimethylhomoserine (18:1(9Z)/18:3(5Z,9Z,12Z)) [cytosol] + 0.00129445 Triacylglycerol (16:0/18:1(11Z)/18:3(5Z,9Z,12Z)) [cytosol] + 0.000403142 Monogalactosyldiacylglycerol (1-(9Z,12Z)-octadecadienoyl,2-(7Z,10Z)-hexadecadienoyl, 18:2(9Z,12Z)/16:2(7Z,10Z)) [chloroplast] + 0.000483215 Sulfoquinovosyldiacylglycerol (1-(9Z)-octadecenoyl,2-hexadecanoyl, 18:1(9Z)/16:0) [chloroplast] + 0.0127324 L-Histidine [cytosol] + 0.0012591 Triacylglycerol (18:1(11Z)/18:1(11Z)/18:4(5Z,9Z,12Z,15Z)) [cytosol] + 0.0143406 Chlorophyll b [thylakoid Lumen] + 7.43346e-05 diacylglyceryl-N,N,N-trimethylhomoserine (18:1(11Z)/18:1(11Z)) [cytosol] + 0.00125051 Triacylglycerol (18:1(9Z)/18:1(9Z)/18:1(9Z)) [cytosol] + 0.0208125 L-Serine [cytosol] + 0.000200717 Digalactosyldiacylglycerol (1-(9Z)-octadecenoyl,2-(7Z,10Z,13Z)-hexadecatrienoyl, 18:1(9Z)/16:3(7Z,10Z,13Z)) [chloroplast] + 0.00324254 Monogalactosyldiacylglycerol (1-(9Z,12Z,15Z)-octadecatrienoyl,2-(4Z,7Z,10Z)-hexadecatrienoyl, 18:3(9Z,12Z,15Z)/16:3(4Z,7Z,10Z)) [chloroplast] + 0.00640793 starch n=300 repeat units (80 repeat units amylose, 220 repeat units amylopectin, corresponds to maize starch) [chloroplast] + 0.00324254 Monogalactosyldiacylglycerol (1-(9Z,12Z)-octadecadienoyl,2-(4Z,7Z,10Z,13Z)-hexadecatetraenoyl, 18:2(9Z,12Z)/16:4(4Z,7Z,10Z,13Z)) [chloroplast] + 0.00128838 Triacylglycerol (18:1(11Z)/18:1(11Z)/16:0) [cytosol] + 9.88553e-06 Lutein [thylakoid Lumen] + 0.00209495 diacylglyceryl-N,N,N-trimethylhomoserine (16:0/18:4(5Z,9Z,12Z,15Z)) [cytosol] + 0.000336279 diacylglyceryl-N,N,N-trimethylhomoserine (18:3(9Z,12Z,15Z)/18:1(9Z)) [cytosol] + 0.000268213 Digalactosyldiacylglycerol (1-(9Z,12Z)-octadecadienoyl,2-(7Z,10Z,13Z)-hexadecatrienoyl, 18:2(9Z,12Z)/16:3(7Z,10Z,13Z)) [chloroplast] + 0.09182 L-Glutamate [cytosol] + 0.00118722 2'-O-all-cis-5,9,12-octadecatrienoyl-sulfoquinovosyldiacylglycerol (2'-18:3(5,9,12)/18:3(9Z,12Z,15Z)/16:0) [cytosol] + 3.95421e-06 alpha-Carotene [chloroplast] + 0.000611114 Phosphatidylglycerol (1-(11Z)-octadecenoyl,2-hexadecanoyl, 18:1(11Z)/16:0) [chloroplast] + 0.0519089 L-Proline [cytosol] + 0.00128838 Triacylglycerol (16:0/18:1(9Z)/18:1(9Z)) [cytosol] + 5.14047e-06 Loroxanthin [thylakoid Lumen] + 0.0586156 UTP [cytosol] + 0.00125622 Triacylglycerol (18:1(11Z)/18:1(9Z)/18:3(5Z,9Z,12Z)) [cytosol] + 0.0695384 L-Asparagine [cytosol] + 0.000196544 phosphatidylethanolamine (18:2(9Z,12Z)/18:3(5Z,9Z,12Z)) [cytosol] + 0.030046 Propionate (n-C3:0) [cytosol] + 0.104206 CTP [cytosol] + 0.00125051 Triacylglycerol (18:1(11Z)/18:1(11Z)/18:1(9Z)) [cytosol] + 0.00124766 Triacylglycerol (18:1(9Z)/18:1(9Z)/18:0) [cytosol] + 0.00125335 Triacylglycerol (18:0/18:1(9Z)/18:3(5Z,9Z,12Z)) [cytosol] + 0.000406767 diacylglyceryl-N,N,N-trimethylhomoserine (18:3(9Z,12Z,15Z)/18:4(5Z,9Z,12Z,15Z)) [cytosol] + 0.00125051 Triacylglycerol (18:1(9Z)/18:1(11Z)/18:1(11Z)) [cytosol] + 0.000269737 diacylglyceryl-N,N,N-trimethylhomoserine (18:1(11Z)/18:4(5Z,9Z,12Z,15Z)) [cytosol] + 0.00040353 diacylglyceryl-N,N,N-trimethylhomoserine (18:2(9Z,12Z)/18:2(9Z,12Z)) [cytosol] + 0.0017281 Digalactosyldiacylglycerol (1-(9Z)-octadecenoyl,2-hexadecanoyl, 18:1(9Z)/16:0) [chloroplast] + 0.0012975 Triacylglycerol (16:0/18:1(11Z)/18:4(5Z,9Z,12Z,15Z)) [cytosol] + 0.000400552 Digalactosyldiacylglycerol (1-(9Z)-octadecenoyl,2-(7Z,10Z)-hexadecadienoyl, 18:1(9Z)/16:2(7Z,10Z)) [chloroplast] + 0.0284491 Monogalactosyldiacylglycerol (1-(9Z,12Z,15Z)-octadecatrienoyl,2-(4Z,7Z,10Z,13Z)-hexadecatetraenoyl, 18:3(9Z,12Z,15Z)/16:4(4Z,7Z,10Z,13Z)) [chloroplast] + 0.000269407 Digalactosyldiacylglycerol (1-(9Z,12Z,15Z)-octadecatrienoyl,2-(4Z,7Z,10Z,13Z)-hexadecatetraenoyl, 18:3(9Z,12Z,15Z)/16:4(4Z,7Z,10Z,13Z)) [chloroplast] + 0.09182 L-Glutamine [cytosol] + 0.00191944 1-Phosphatidyl-D-myo-inositol (1-(11Z)-octadecenoyl,2-hexadecanoyl, 18:1(11Z)/16:0) [cytosol] + 0.0930443 L-Leucine [cytosol] + 0.00132863 Triacylglycerol (16:0/18:1(9Z)/16:0) [cytosol] + 0.00125622 Triacylglycerol (18:1(11Z)/18:1(11Z)/18:3(5Z,9Z,12Z)) [cytosol] + 0.00073531 Phosphatidylglycerol (1-(9Z,12Z)-octadecadienoyl,2-hexadecanoyl, 18:2(9Z,12Z)/16:0) [chloroplast] + 0.00128838 Triacylglycerol (18:1(11Z)/18:1(9Z)/16:0) [cytosol] + 0.00118279 2'-O-all-cis-5,9,12-octadecatrienoyl-sulfoquinovosyldiacylglycerol (2'-18:3(5,9,12)/18:1(11Z)/16:0) [cytosol] + 0.001185 2'-O-all-cis-5,9,12,15-octadecatetraenoyl-sulfoquinovosyldiacylglycerol (2'-18:4(5,9,12,15)/18:1(11Z)/16:0) [cytosol] + 0.00335883 Phosphatidylglycerol (1-(9Z,12Z)-octadecadienoyl,2-(3E)-hexadecenoyl, 18:2(9Z,12Z)/16:1(3E)) [chloroplast] + 0.00124766 Triacylglycerol (18:1(9Z)/18:1(11Z)/18:0) [cytosol] + 0.000404224 Monogalactosyldiacylglycerol (1-(9Z,12Z)-octadecadienoyl,2-(4Z,7Z,10Z)-hexadecatrienoyl, 18:2(9Z,12Z)/16:3(4Z,7Z,10Z)) [chloroplast] + 0.000611114 Phosphatidylglycerol (1-(9Z)-octadecenoyl,2-hexadecanoyl, 18:1(9Z)/16:0) [chloroplast] + 0.00118944 2'-O-all-cis-5,9,12,15-octadecatetraenoyl-sulfoquinovosyldiacylglycerol (2'-18:4(5,9,12,15)/18:3(9Z,12Z,15Z)/16:0) [cytosol] + 0.00159155 L-Tyrosine [cytosol] + 4.34963e-06 Neoxanthin [thylakoid Lumen] + 0.000726603 Sulfoquinovosyldiacylglycerol (1-(9Z,12Z)-octadecadienoyl,2-hexadecanoyl, 18:2(9Z,12Z)/16:0) [chloroplast] + 0.0379523 L-Isoleucine [cytosol] + 0.113857 Glycine [cytosol] + 0.00128838 Triacylglycerol (16:0/18:1(11Z)/18:1(9Z)) [cytosol] + 0.00111119 diacylglyceryl-N,N,N-trimethylhomoserine (16:0/18:2(9Z,12Z)) [cytosol] + 0.00310733 phosphatidylethanolamine (18:1(11Z)/18:3(5Z,9Z,12Z)) [cytosol] + 0.00217969 dATP [cytosol] -> 29.89 Phosphate [cytosol] + 29.89 H+ [cytosol] + 29.89 ADP [cytosol]. Biomass (mixotrophic), no gene assigned.